anteiso-branched-chain fatty acid biosynthesis in an organism or community that the file does not name
Subsystem of MAGs_co_8030 (ParkinsonLab/ChickenGIT_modeling), a genome-scale metabolic model of an organism or community that the file does not name. It holds 4 reactions and 2 genes.

- 2-Oxoglutarate + L-Leucine <-> L-Glutamate + 4MOP in the cytosol. L-Leucine:2-oxoglutarate aminotransferase (EC 2.6.1.42), encoded by MAGs_co_8030_fna9_3341_4225.
- 2-Oxoglutarate + L-Valine <-> L-Glutamate + 3-Methyl-2-oxobutanoate in the cytosol. L-Valine:2-oxoglutarate aminotransferase (EC 2.6.1.42), encoded by MAGs_co_8030_fna9_3341_4225.
- 2-Oxoglutarate + L-Isoleucine <-> L-Glutamate + 3MOP in the cytosol. L-Isoleucine:2-oxoglutarate aminotransferase (EC 2.6.1.42), encoded by MAGs_co_8030_fna9_3341_4225.
- H2O + Dodecanoyl-ACP -> H+ + ddca + ACP in the cytosol. Dodecanoyl-[acyl-carrier-protein] hydrolase (EC 3.1.2.21), encoded by MAGs_co_8030_fna4_36151_33743.

Genes: MAGs_co_8030_fna9_3341_4225, MAGs_co_8030_fna4_36151_33743